Fructose and mannose metabolism in an organism or community that the file does not name
Subsystem of BIN_10 (joshamilton/Hamilton_acI_2017), a genome-scale metabolic model of an organism or community that the file does not name. It holds 3 reactions and 4 genes.
The model file names no subsystems; reactions are grouped by the subsystem or pathway that their identifiers have in BiGG, VMH, KEGG or MetaCyc, so a group may be only a fragment of its pathway.

- D-mannose-6-phosphate <-> D-Mannose1-phosphate in the cytosol. D-Mannose 6-phosphate 1,6-phosphomutase (EC 5.4.2.8), encoded by BIN_10_CDS_1847 or BIN_10_CDS_1627.
- GDP + D-Mannose1-phosphate <-> GDP-mannose in the cytosol. GDP:D-mannose-1-phosphate guanylyltransferase (EC 2.7.7.22), encoded by BIN_10_CDS_1709.
- L-Rhamnulose 1-phosphate <-> Glycerone-phosphate + L-Lactaldehyde in the cytosol. L-Rhamnulose-1-phosphate lactaldehyde-lyase (EC 4.1.2.19), encoded by BIN_10_CDS_1633 and BIN_10_CDS_1633.